AGORA2 Streptococcus mutans U138: Vitamin A metabolism
Organism: Streptococcus mutans U138
4 reactions and 5 genes.

1. Retinol Dehydrogenase (All-Trans), EC 1.1.1.1, 1.1.1.105
   NAD+ + All-trans-Retinol <=> H+ + NADH + All-trans-Retinal  (cytosol)
   Genes: SMU60_RS03800 or SMU60_RS00755

2. Retinol Isomerase (11-Cis), EC 5.2.1.7
   All-trans-Retinol <=> 11-cis-retinol  (cytosol)
   Genes: WP_002282573.1

3. Long-Chain-Alcohol O-Fatty-Acyltransferase, EC 2.3.1.75, 2.3.1.76, 2.3.1.135
   Palmitoyl-CoA (n-C16:0CoA) + 11-cis-retinol <=> 11-Cis-Retinyl-Palmitate + CoA  (cytosol)
   Genes: WP_002282531.1 or SMU60_RS07190

4. Acyl-CoA:retinol O-acyltransferase
   Acyl coenzyme A + All-trans-Retinol <=> Retinyl Ester + CoA + H+  (cytosol)
   Genes: SMU60_RS07190 or WP_002282531.1